Nucleotide excision repair - Riemerella anatipestifer RA-CH-2
KEGG pathway rae03420
Organism: Riemerella anatipestifer RA-CH-2 (Prokaryotes > Bacteria > Bacteroidota > Riemerella)
The steps and any description are KEGG's general ones. This genome's genes are matched to them by orthology.
Class: Genetic Information Processing > Replication and repair

Genes:
G148_1933: Transcription-repair coupling factor (superfamily II helicase) [K03723; EC 5.6.2.4]
G148_1344: Excinuclease ATPase subunit [K03701]
G148_1669: Excinuclease ATPase subunit [K03701]
G148_0351: Helicase subunit of the DNA excision repair complex [K03702]
G148_0139: hypothetical protein [K03703]
G148_1420: Superfamily I DNA and RNA helicase [K03657; EC 5.6.2.4]
G148_1419: DNA polymerase I - 3'-5' exonuclease and polymerase domains [K02335; EC 2.7.7.7]
G148_1982: NAD-dependent DNA ligase (contains BRCT domain type II) [K01972; EC 6.5.1.2]
